Organism: Homo sapiens
Category: Metabolic

Reactions
1. NADH + Dihydroxyacetone phosphate + Hydrogen Ion => NAD + Glycerol 3-phosphate; catalysed by Glycerol-3-phosphate dehydrogenase [NAD(+)], cytoplasmic (GPD1)
2. Linoleoyl-CoA + Glycerol 3-phosphate => Coenzyme A + LPA(18:2(9Z,12Z)/0:0); catalysed by Glycerol-3-phosphate acyltransferase 1, mitochondrial (GPAM)
3. Palmityl-CoA + LPA(18:2(9Z,12Z)/0:0) => Coenzyme A + PA(18:2(9Z,12Z)/16:0); catalysed by 1-acyl-sn-glycerol-3-phosphate acyltransferase alpha (AGPAT1)
4. Water + PA(18:2(9Z,12Z)/16:0) => DG(18:2(9Z,12Z)/16:0/0:0) + Phosphate; catalysed by Phosphatidate phosphatase LPIN1 (LPIN1)
5. Docosahexaenoyl-CoA + DG(18:2(9Z,12Z)/16:0/0:0) => Coenzyme A + TG(18:2(9Z,12Z)/16:0/22:6(4Z,7Z,10Z,13Z,16Z,19Z))[iso6]; catalysed by Diacylglycerol O-acyltransferase 1 (DGAT1)

Linked pathways
Glycolysis via Dihydroxyacetone phosphate

Proteins
1-acyl-sn-glycerol-3-phosphate acyltransferase alpha (AGPAT1, Q99943); Diacylglycerol O-acyltransferase 1 (DGAT1, O75907); Glycerol-3-phosphate acyltransferase 1, mitochondrial (GPAM, Q9HCL2); Glycerol-3-phosphate dehydrogenase [NAD(+)], cytoplasmic (GPD1, P21695); Phosphatidate phosphatase LPIN1 (LPIN1, Q14693)

Metabolites
Coenzyme A; DG(18:2(9Z,12Z)/16:0/0:0); Dihydroxyacetone phosphate; Docosahexaenoyl-CoA; Glycerol 3-phosphate; Hydrogen Ion; LPA(18:2(9Z,12Z)/0:0); Linoleoyl-CoA; NAD; NADH; PA(18:2(9Z,12Z)/16:0); Palmityl-CoA; Phosphate; TG(18:2(9Z,12Z)/16:0/22:6(4Z,7Z,10Z,13Z,16Z,19Z))[iso6]; Water

Description
A triglyceride (TG, triacylglycerol, TAG, or triacylglyceride) is an ester derived from glycerol and three fatty acids. Triglycerides are the main constituents of body fat in humans and other animals, as well as vegetable fat. They are also present in the blood to enable the bidirectional transference of adipose fat and blood glucose from the liver, and are a major component of human skin oils. (Wikipedia) De novo biosynthesis of triglycerides is also known as the phosphatidic acid pathway, and it is mainly associated with the liver and adipose tissue. All membrane-localized enzymes are coloured dark green in the image. First, dihydroxyacetone phosphate (or glycerone phosphate) from glycolysis is used by the cytosolic enzyme glycerol-3-phosphate dehydrogenase [NAD(+)] to synthesize sn-glycerol 3-phosphate. Second, the mitochondrial outer membrane enzyme glycerol-3-phosphate acyltransferase esterifies an acyl-group to the sn-1 position of sn-glycerol 3-phosphate to form 1-acyl-sn-glycerol 3-phosphate (lysophosphatidic acid or LPA). The next three steps are localized to the endoplasmic reticulum membrane. The enzyme 1-acyl-sn-glycerol-3-phosphate acyltransferase converts LPA into phosphatidic acid (1,2-diacyl-sn-glycerol 3-phosphate) by esterifying an acyl-group to the sn-2 position of the glycerol backbone. Next, magnesium-dependent phosphatidate phosphatase catalyzes the conversion of phosphatidic acid into diacylglycerol. Last, the enzyme diacylglycerol O-acyltransferase synthesizes triacylglycerol from diacylglycerol and a fatty acyl-CoA.

References
PMID 18238778, PMID 21873652, PMID 16214399, PMID 8944226, PMID 24549054, PMID 7772607, PMID 14702039, PMID 17974005

Pathway: De Novo Triacylglycerol Biosynthesis TG(18:2(9Z,12Z)/16:0/22:6(4Z,7Z,10Z,13Z,16Z,19Z)) (SMP0016089, PW016964)